Pathway: Metabolic pathways - Trachypithecus francoisi (Francois's langur) (part 10 of 14)
KEGG pathway tfn01100
Organism: Trachypithecus francoisi (Francois's langur) (Eukaryotes > Animals > Mammals > Primates)
Genes are placed on KEGG's reference pathway by orthology. The organism may not use every step.

## Further reactions
- 5alpha-Androstane-3,17-dione <=> Dihydrotestosterone. 5alpha-Androstane-3,17-dione + NADPH + H+ <=> Dihydrotestosterone + NADP+ (R13220, EC 1.1.1.51, 1.1.1.64). Catalysed by aldo-keto reductase family 1 member C3: 117082052, 117082118, 117083437; testosterone 17beta-dehydrogenase (NADP+): HSD17B3.
- 5alpha-Androstane-3,17-dione <=> Dihydrotestosterone. 5alpha-Androstane-3,17-dione + NADH + H+ <=> Dihydrotestosterone + NAD+ (R13221, EC 1.1.1.51). Catalysed by aldo-keto reductase family 1 member C3: 117082052, 117082118, 117083437.
- Androsterone <=> 5alpha-Androstane-3,17-dione. Androsterone + NAD+ <=> 5alpha-Androstane-3,17-dione + NADH + H+ (R02476, EC 1.1.1.239, 1.1.1.357, 1.1.1.50, 1.1.1.-). Catalysed by 3alpha-hydroxysteroid 3-dehydrogenase / chlordecone reductase: 117082119, 117082359; 17beta-estradiol 17-dehydrogenase / all-trans-retinol dehydrogenase (NAD+) / 3alpha(17beta)-hydroxysteroid dehydrogenase (NAD+): HSD17B6; 11-cis-retinol dehydrogenase / 3alpha-hydroxysteroid dehydrogenase: RDH5; retinol dehydrogenase / 3alpha-hydroxysteroid dehydrogenase: DHRS9.
- Androsterone <=> 5alpha-Androstane-3,17-dione. Androsterone + NADP+ <=> 5alpha-Androstane-3,17-dione + NADPH + H+ (R02477, EC 1.1.1.357, 1.1.1.50). Catalysed by 3alpha-hydroxysteroid 3-dehydrogenase / chlordecone reductase: 117082119, 117082359.
- Androsterone <=> Androsterone glucuronide. Androsterone + UDP-glucuronate <=> Androsterone glucuronide + UDP (R02478, EC 2.4.1.17). Catalysed by glucuronosyltransferase: 117085533, 117085536, UGT2A3, 117085538, 117085539, 117085540, 117094361, 117094362, 117095198, 117095199.
- Progesterone <=> 20alpha-Hydroxy-4-pregnen-3-one. 20alpha-Hydroxy-4-pregnen-3-one + NAD+ <=> Progesterone + NADH + H+ (R02207, EC 1.1.1.149). Catalysed by 20alpha/3alpha-hydroxysteroid dehydrogenase / dihydrodiol dehydrogenase: 117083548, 117083560, 117087703, 117087714.
- Progesterone <=> 20alpha-Hydroxy-4-pregnen-3-one. 20alpha-Hydroxy-4-pregnen-3-one + NADP+ <=> Progesterone + NADPH + H+ (R02209, EC 1.1.1.149). Catalysed by 20alpha/3alpha-hydroxysteroid dehydrogenase / dihydrodiol dehydrogenase: 117083548, 117083560, 117087703, 117087714.
- Progesterone <=> 5beta-Pregnane-3,20-dione. 5beta-Pregnane-3,20-dione + Acceptor <=> Progesterone + Reduced acceptor (R02215, EC 1.3.99.6). Catalysed by 3-oxo-5-beta-steroid 4-dehydrogenase: AKR1D1.
- 5beta-Pregnane-3,20-dione <=> Pregnanolone. Pregnanolone + NAD+ <=> 5beta-Pregnane-3,20-dione + NADH + H+ (R04845, EC 1.1.1.50). Catalysed by 3alpha-hydroxysteroid 3-dehydrogenase / chlordecone reductase: 117082119, 117082359.
- 5beta-Pregnane-3,20-dione <=> Pregnanolone. Pregnanolone + NADP+ <=> 5beta-Pregnane-3,20-dione + NADPH + H+ (R04846, EC 1.1.1.50). Catalysed by 3alpha-hydroxysteroid 3-dehydrogenase / chlordecone reductase: 117082119, 117082359.
- Progesterone <=> 11beta-Hydroxyprogesterone. Progesterone + 2 Reduced ferredoxin + Oxygen + 2 H+ <=> 11beta-Hydroxyprogesterone + 2 Oxidized ferredoxin + H2O (R02218, EC 1.14.15.4). Catalysed by steroid 11beta-monooxygenase: 117079172, 117079174; steroid 11beta-monooxygenase / corticosterone 18-monooxygenase: 117078861.
- 11beta-Hydroxyprogesterone <=> Corticosterone. 11beta-Hydroxyprogesterone + [Reduced NADPH---hemoprotein reductase] + Oxygen <=> Corticosterone + [Oxidized NADPH---hemoprotein reductase] + H2O (R03849, EC 1.14.14.16). Catalysed by steroid 21-monooxygenase: 117086985.
- Progesterone <=> 5beta-Pregnane-3,20-dione. Progesterone + NADPH + H+ <=> 5beta-Pregnane-3,20-dione + NADP+ (R02219, EC 1.3.1.3). Catalysed by 3-oxo-5-beta-steroid 4-dehydrogenase: AKR1D1.
- Dehydroepiandrosterone <=> Dehydroepiandrosterone sulfate. Dehydroepiandrosterone sulfate + H2O <=> Dehydroepiandrosterone + Sulfate (R03404, EC 3.1.6.2). Catalysed by steryl-sulfatase: STS.
- Dehydroepiandrosterone <=> Dehydroepiandrosterone sulfate. 3'-Phosphoadenylyl sulfate + Dehydroepiandrosterone <=> Adenosine 3',5'-bisphosphate + Dehydroepiandrosterone sulfate (R03405, EC 2.8.2.2). Catalysed by alcohol sulfotransferase: SULT2B1.
- Estrone <=> Estrone 3-sulfate. 3'-Phosphoadenylyl sulfate + Estrone <=> Adenosine 3',5'-bisphosphate + Estrone 3-sulfate (R02350, EC 2.8.2.4). Catalysed by estrone sulfotransferase: SULT1E1 (117085531).
- Estrone <=> Estradiol-17beta. Estradiol-17beta + NAD+ <=> Estrone + NADH + H+ (R02352, EC 1.1.1.51, 1.1.1.62). Catalysed by 17beta-estradiol 17-dehydrogenase: HSD17B1 (117066953); aldo-keto reductase family 1 member C3: 117082052, 117082118, 117083437; 17beta-estradiol 17-dehydrogenase / very-long-chain 3-oxoacyl-CoA reductase: HSD17B12 (117081598); 17beta-estradiol 17-dehydrogenase / 3alpha(17beta)-hydroxysteroid dehydrogenase (NAD+): HSD17B2; 17beta-estradiol 17-dehydrogenase / all-trans-retinol dehydrogenase (NAD+) / 3alpha(17beta)-hydroxysteroid dehydrogenase (NAD+): HSD17B6; 17beta-estradiol 17-dehydrogenase / 3alpha(17beta)-hydroxysteroid dehydrogenase (NAD+) / 3-oxoacyl-[acyl-carrier protein] reductase alpha subunit: HSD17B8; 17beta-estradiol 17-dehydrogenase / 3beta-hydroxysteroid 3-dehydrogenase: HSD17B7.
- Estradiol-17beta <=> 19-Oxotestosterone. 19-Oxotestosterone + Oxygen + [Reduced NADPH---hemoprotein reductase] <=> Estradiol-17beta + Formate + [Oxidized NADPH---hemoprotein reductase] + H2O (R03087, EC 1.14.14.14). Catalysed by aromatase: 117070662.
- 19-Oxotestosterone <=> 19-Hydroxytestosterone. 19-Hydroxytestosterone + [Reduced NADPH---hemoprotein reductase] + Oxygen <=> 19-Oxotestosterone + [Oxidized NADPH---hemoprotein reductase] + 2 H2O (R04761, EC 1.14.14.14). Catalysed by aromatase: 117070662.
- 19-Hydroxytestosterone <=> Testosterone. Testosterone + [Reduced NADPH---hemoprotein reductase] + Oxygen <=> 19-Hydroxytestosterone + [Oxidized NADPH---hemoprotein reductase] + H2O (R02501, EC 1.14.14.14). Catalysed by aromatase: 117070662.
- Testosterone <=> Androstenediol. Testosterone + H+ + NADH <=> Androstenediol + NAD+ (R02499, EC 1.1.1.145, 5.3.3.1). Catalysed by 3beta-hydroxy-Delta5-steroid dehydrogenase / steroid Delta-isomerase: 117074250, 117074256.
- Androstenediol <=> Dehydroepiandrosterone. Androstenediol + NAD+ <=> Dehydroepiandrosterone + NADH + H+ (R03406, EC 1.1.1.51). Catalysed by aldo-keto reductase family 1 member C3: 117082052, 117082118, 117083437.
- Androstenediol <=> Dehydroepiandrosterone. Androstenediol + NADP+ <=> Dehydroepiandrosterone + NADPH + H+ (R03407, EC 1.1.1.51). Catalysed by aldo-keto reductase family 1 member C3: 117082052, 117082118, 117083437.
- Estradiol-17beta <=> Estriol. Estradiol-17beta + H+ + Oxygen + NADPH <=> Estriol + NADP+ + H2O (R03089, EC 1.14.14.1). Catalysed by cytochrome P450 family 1 subfamily A1: 117070364.
- Estriol <=> 16alpha-Hydroxyestrone. Estriol + NAD+ <=> 16alpha-Hydroxyestrone + NADH + H+ (R04681, EC 1.1.1.62). Catalysed by 17beta-estradiol 17-dehydrogenase: HSD17B1; 17beta-estradiol 17-dehydrogenase / very-long-chain 3-oxoacyl-CoA reductase: HSD17B12; 17beta-estradiol 17-dehydrogenase / 3alpha(17beta)-hydroxysteroid dehydrogenase (NAD+): HSD17B2; 17beta-estradiol 17-dehydrogenase / all-trans-retinol dehydrogenase (NAD+) / 3alpha(17beta)-hydroxysteroid dehydrogenase (NAD+): HSD17B6; 17beta-estradiol 17-dehydrogenase / 3alpha(17beta)-hydroxysteroid dehydrogenase (NAD+) / 3-oxoacyl-[acyl-carrier protein] reductase alpha subunit: HSD17B8; 17beta-estradiol 17-dehydrogenase / 3beta-hydroxysteroid 3-dehydrogenase: HSD17B7.
- Estriol <=> 16alpha-Hydroxyestrone. Estriol + NADP+ <=> 16alpha-Hydroxyestrone + NADPH + H+ (R04682, EC 1.1.1.62). Catalysed by 17beta-estradiol 17-dehydrogenase: HSD17B1; 17beta-estradiol 17-dehydrogenase / very-long-chain 3-oxoacyl-CoA reductase: HSD17B12; 17beta-estradiol 17-dehydrogenase / 3alpha(17beta)-hydroxysteroid dehydrogenase (NAD+): HSD17B2; 17beta-estradiol 17-dehydrogenase / all-trans-retinol dehydrogenase (NAD+) / 3alpha(17beta)-hydroxysteroid dehydrogenase (NAD+): HSD17B6; 17beta-estradiol 17-dehydrogenase / 3alpha(17beta)-hydroxysteroid dehydrogenase (NAD+) / 3-oxoacyl-[acyl-carrier protein] reductase alpha subunit: HSD17B8; 17beta-estradiol 17-dehydrogenase / 3beta-hydroxysteroid 3-dehydrogenase: HSD17B7.
- Estrone <=> Estradiol-17beta. Estradiol-17beta + NADP+ <=> Estrone + NADPH + H+ (R02353, EC 1.1.1.51, 1.1.1.62). Catalysed by 17beta-estradiol 17-dehydrogenase: HSD17B1; aldo-keto reductase family 1 member C3: 117082052, 117082118, 117083437; 17beta-estradiol 17-dehydrogenase / very-long-chain 3-oxoacyl-CoA reductase: HSD17B12; 17beta-estradiol 17-dehydrogenase / 3alpha(17beta)-hydroxysteroid dehydrogenase (NAD+): HSD17B2; 17beta-estradiol 17-dehydrogenase / all-trans-retinol dehydrogenase (NAD+) / 3alpha(17beta)-hydroxysteroid dehydrogenase (NAD+): HSD17B6; 17beta-estradiol 17-dehydrogenase / 3alpha(17beta)-hydroxysteroid dehydrogenase (NAD+) / 3-oxoacyl-[acyl-carrier protein] reductase alpha subunit: HSD17B8; 17beta-estradiol 17-dehydrogenase / 3beta-hydroxysteroid 3-dehydrogenase: HSD17B7.
- Estrone <=> 16alpha-Hydroxyestrone. Estrone + H+ + Oxygen + NADPH <=> 16alpha-Hydroxyestrone + NADP+ + H2O (R02356, EC 1.14.14.1, 1.14.14.-). Catalysed by cytochrome P450 family 3 subfamily A4: 117072034; cytochrome P450 family 3 subfamily A5: 117072035.
- Thymine <=> Thymidine. Thymidine + Orthophosphate <=> Thymine + 2-Deoxy-D-ribose 1-phosphate (R01570, EC 2.4.2.4). Catalysed by thymidine phosphorylase: TYMP (117096252).
- Thymidine <=> dTMP. ATP + Thymidine <=> ADP + dTMP (R01567, EC 2.7.1.21). Catalysed by thymidine kinase: TK1 (117066765), TK2 (117087901).
- dTMP <=> dTDP. dTDP + H2O <=> dTMP + Orthophosphate (R02092, EC 3.6.1.5). Catalysed by apyrase: ENTPD1, ENTPD3, ENTPD8.
- dTDP <=> dTTP. dTTP + H2O <=> dTDP + Orthophosphate (R02095, EC 3.6.1.5). Catalysed by apyrase: ENTPD1, ENTPD3, ENTPD8.
- dTTP <=> dTMP. dTTP + H2O <=> dTMP + Diphosphate (R11323, EC 3.6.1.9, 3.6.1.-). Catalysed by ectonucleotide pyrophosphatase/phosphodiesterase family member 1/3: ENPP1, ENPP3; putative bifunctional nucleoside triphosphate pyrophosphatase / methyltransferase: ASMTL.
- Thymidine <=> dTMP. dTMP + H2O <=> Thymidine + Orthophosphate (R01569, EC 3.1.3.5, 3.1.3.89). Catalysed by 5'-nucleotidase: NT5C1B, NT5C, NT5C2, NT5M, NT5C1A; 5'-deoxynucleotidase: HDDC2; 5'-nucleotidase: NT5E.
- iGb3-Cer + UDP-N-acetyl-D-galactosamine <=> iGb4-Cer. UDP-N-acetyl-D-galactosamine + iGb3-Cer <=> UDP + iGb4-Cer (R11321, EC 2.4.1.79). Catalysed by galactosylgalactosylglucosylceramide beta-D-acetylgalactosaminyltransferase: B3GALNT1.
- iGb4-Cer + UDP-N-acetyl-D-galactosamine <=> (Gal)2 (GalNAc)2 (Glc)1 (Cer)1. UDP-N-acetyl-D-galactosamine + iGb4-Cer <=> UDP + G02977 (R11322, EC 2.4.1.88). Catalysed by globoside alpha-N-acetylgalactosaminyltransferase: GBGT1 (117073852).
- Thomsen-Friedenreich antigen <=> Sialyl T antigen. CMP-N-acetylneuraminate + Thomsen-Friedenreich antigen <=> CMP + Sialyl T antigen (R05913, EC 2.4.3.4). Catalysed by beta-galactoside alpha-2,3-sialyltransferase (sialyltransferase 4A): ST3GAL1 (117079253); beta-galactoside alpha-2,3-sialyltransferase (sialyltransferase 4B): ST3GAL2 (117088034).
- Sialyl T antigen <=> (Gal)1 (GalNAc)1 (Neu5Ac)2 (Ser/Thr)1. CMP-N-acetylneuraminate + Sialyl T antigen <=> CMP + G00027 (R05914, EC 2.4.3.3, 2.4.3.7). Catalysed by N-acetylgalactosaminide alpha-2,6-sialyltransferase (sialyltransferase 7C): ST6GALNAC3 (117092117); N-acetylgalactosaminide alpha-2,6-sialyltransferase (sialyltransferase 7D): ST6GALNAC4 (117072089); alpha-N-acetylgalactosaminide alpha-2,6-sialyltransferase (sialyltransferase 7A): ST6GALNAC1 (117066728); alpha-N-acetylgalactosaminide alpha-2,6-sialyltransferase (sialyltransferase 7B): ST6GALNAC2 (117066729).
- (GalNAc)1 (GlcNAc)1 (Ser/Thr)1 <=> (Gal)1 (GalNAc)1 (GlcNAc)1 (Ser/Thr)1. UDP-D-galactose + G00031 <=> UDP + G00032 (R07628, EC 2.4.1.-). Catalysed by beta-1,4-galactosyltransferase 5: B4GALT5.
- Biotin <=> Biotinyl-5'-AMP. ATP + Biotin <=> Diphosphate + Biotinyl-5'-AMP (R01074, EC 6.3.4.10, 6.3.4.11, 6.3.4.15, 6.3.4.9). Catalysed by biotin---protein ligase: HLCS (117095757).
- Biotinyl-5'-AMP <=> Holo-[carboxylase]. Biotinyl-5'-AMP + Apo-[carboxylase] <=> AMP + Holo-[carboxylase] (R05145, EC 6.3.4.10, 6.3.4.11, 6.3.4.15, 6.3.4.9). Catalysed by biotin---protein ligase: HLCS.
- HCO3- <=> CO2. HCO3- + H+ <=> CO2 + H2O (R10092, EC 4.2.1.1). Catalysed by carbonic anhydrase: CA12 (117070542), CA14 (117076766), CA5B (117077258), 117077260, 117078023, CA8 (117078971), CA13 (117079322), CA1 (117079523), CA3 (117079524), CA7 (117087915), CA5A (117088192), CA6 (117093365), CA9 (117099009); carbonic anhydrase 2: CA2 (117079528); carbonic anhydrase 4: CA4 (117067348).
- Starch <=> alpha-D-Glucose. Starch + H2O <=> D-Glucose + Starch (R01790, EC 3.2.1.3). Catalysed by maltase-glucoamylase: MGAM2, MGAM.
- Starch <=> Dextrin. Starch <=> Dextrin + Maltose (R02112, EC 3.2.1.1). Catalysed by alpha-amylase: 117076362.
- Maltodextrin <=> Maltose. Maltodextrin + H2O <=> Maltose (R11262, EC 3.2.1.1). Catalysed by alpha-amylase: 117076362.
- Maltose <=> D-Glucose. Maltose + H2O <=> 2 D-Glucose (R00028, EC 3.2.1.20). Catalysed by maltase-glucoamylase: MGAM2, MGAM; lysosomal alpha-glucosidase: GAA; neutral alpha-glucosidase C: GANC.
- S-Adenosyl-L-homocysteine <=> S-Adenosyl-L-methionine. S-Adenosyl-L-methionine + Glycine <=> S-Adenosyl-L-homocysteine + Sarcosine (R00367, EC 2.1.1.20). Catalysed by glycine N-methyltransferase: GNMT (117087242).
- 6-Pyruvoyltetrahydropterin <=> 6-Lactoyl-5,6,7,8-tetrahydropterin. 6-Lactoyl-5,6,7,8-tetrahydropterin + NADP+ <=> 6-Pyruvoyltetrahydropterin + NADPH + H+ (R04285, EC 1.1.1.184, 1.1.1.21). Catalysed by aldehyde reductase: AKR1B1, AKR1B10; carbonyl reductase 1: 117095746.
- 6-Lactoyl-5,6,7,8-tetrahydropterin <=> Tetrahydrobiopterin. Tetrahydrobiopterin + NADP+ <=> 6-Lactoyl-5,6,7,8-tetrahydropterin + NADPH + H+ (R01813, EC 1.1.1.153). Catalysed by sepiapterin reductase: SPR.
- Tetrahydrobiopterin <=> Dihydrobiopterin. Dihydrobiopterin + NADH + H+ <=> Tetrahydrobiopterin + NAD+ (R01793, EC 1.5.1.34). Catalysed by dihydropteridine reductase: QDPR (117085190).
- 7,8-Dihydrobiopterin <=> Sepiapterin. 7,8-Dihydrobiopterin + NADP+ <=> Sepiapterin + NADPH + H+ (R02975, EC 1.1.1.153, 1.1.1.184). Catalysed by sepiapterin reductase: SPR; carbonyl reductase 1: 117095746.
- Tetrahydrobiopterin <=> Dihydrobiopterin. Dihydrobiopterin + NADPH + H+ <=> Tetrahydrobiopterin + NADP+ (R01794, EC 1.5.1.34). Catalysed by dihydropteridine reductase: QDPR.
- Tetrahydrobiopterin <=> 4a-Hydroxytetrahydrobiopterin. L-Phenylalanine + Tetrahydrobiopterin + Oxygen <=> L-Tyrosine + 4a-Hydroxytetrahydrobiopterin (R07211, EC 1.14.16.1). Catalysed by phenylalanine-4-hydroxylase: PAH.
- 4a-Hydroxytetrahydrobiopterin <=> Dihydrobiopterin. 4a-Hydroxytetrahydrobiopterin <=> Dihydrobiopterin + H2O (R04734, EC 4.2.1.96). Catalysed by 4a-hydroxytetrahydrobiopterin dehydratase: PCBD1 (117082710).
- Tetrahydrobiopterin <=> 4a-Hydroxytetrahydrobiopterin. L-Tyrosine + Tetrahydrobiopterin + Oxygen <=> 3,4-Dihydroxy-L-phenylalanine + 4a-Hydroxytetrahydrobiopterin (R07212, EC 1.14.16.2). Catalysed by tyrosine 3-monooxygenase: TH.
- Tetrahydrobiopterin <=> 4a-Hydroxytetrahydrobiopterin. L-Tryptophan + Tetrahydrobiopterin + Oxygen <=> 5-Hydroxy-L-tryptophan + 4a-Hydroxytetrahydrobiopterin (R07213, EC 1.14.16.4). Catalysed by tryptophan 5-monooxygenase: TPH1, TPH2.
- Tetrahydrobiopterin <=> 6-(1'-Hydroxy-2'-oxopropyl)-tetrahydropterin. Tetrahydrobiopterin + NADP+ <=> 6-(1'-Hydroxy-2'-oxopropyl)-tetrahydropterin + NADPH + H+ (R11764, EC 1.1.1.21). Catalysed by aldehyde reductase: AKR1B1, AKR1B10.
- 6-(1'-Hydroxy-2'-oxopropyl)-tetrahydropterin <=> 6-Pyruvoyltetrahydropterin. 6-(1'-Hydroxy-2'-oxopropyl)-tetrahydropterin + NADP+ <=> 6-Pyruvoyltetrahydropterin + NADPH + H+ (R11763, EC 1.1.1.153, 1.1.1.213). Catalysed by sepiapterin reductase: SPR; aldo-keto reductase family 1 member C3: 117082052, 117082118, 117083437.
- Tetrahydrobiopterin <=> 7,8-Dihydrobiopterin. Tetrahydrobiopterin + NADP+ <=> 7,8-Dihydrobiopterin + NADPH + H+ (R11765, EC 1.5.1.3). Catalysed by dihydrofolate reductase: 117062668, DHFR, 117064972, DHFR2, 117088647.
- Naringenin <=> Naringenin 7-O-beta-D-glucoside. Naringenin 7-O-beta-D-glucoside + H2O <=> Naringenin + beta-D-Glucose (R13081, EC 3.2.1.21). Catalysed by beta-glucosidase: 117085211.
- N-Acetylneuraminate <=> N-Acetyl-D-mannosamine. N-Acetylneuraminate <=> N-Acetyl-D-mannosamine + Pyruvate (R01811, EC 4.1.3.3). Catalysed by N-acetylneuraminate lyase: NPL (117076847).
- Tyramine <=> 4-Hydroxyphenylacetaldehyde. Tyramine + H2O + Oxygen <=> 4-Hydroxyphenylacetaldehyde + Ammonia + Hydrogen peroxide (R02382, EC 1.4.3.21, 1.4.3.4). Catalysed by monoamine oxidase: MAOA, MAOB; primary-amine oxidase: AOC3, AOC2.
- Very-long-chain acyl-CoA <=> Very-long-chain trans-2,3-dehydroacyl-CoA. Very-long-chain acyl-CoA + NADP+ <=> Very-long-chain trans-2,3-dehydroacyl-CoA + NADPH + H+ (R10828, EC 1.3.1.93). Catalysed by very-long-chain enoyl-CoA reductase: TECR (117076184).
- 1,3-Diaminopropane <=> 3-Aminopropanal. 1,3-Diaminopropane + Oxygen + H2O <=> 3-Aminopropanal + Ammonia + Hydrogen peroxide (R03139, EC 1.4.3.21). Catalysed by primary-amine oxidase: AOC3, AOC2.
- (S)-4-Hydroxymandelonitrile <=> Dhurrin. Dhurrin + H2O <=> (S)-4-Hydroxymandelonitrile + beta-D-Glucose (R10035, EC 3.2.1.21). Catalysed by beta-glucosidase: 117085211.
- Sphinganine <=> Sphinganine 1-phosphate. ATP + Sphinganine <=> ADP + Sphinganine 1-phosphate (R02976, EC 2.7.1.91). Catalysed by sphingosine kinase: SPHK1, SPHK2.
- Sphinganine 1-phosphate <=> Ethanolamine phosphate. Sphinganine 1-phosphate <=> Ethanolamine phosphate + Hexadecanal (R02464, EC 4.1.2.27). Catalysed by sphinganine-1-phosphate aldolase: SGPL1.
- Ethanolamine phosphate <=> Acetaldehyde. Ethanolamine phosphate + H2O <=> Acetaldehyde + Ammonia + Orthophosphate (R00748, EC 4.2.3.2). Catalysed by ethanolamine-phosphate phospho-lyase: ETNPPL (117085767).
- Sphinganine <=> Dihydroceramide. Dihydroceramide + H2O <=> Fatty acid + Sphinganine (R06518, EC 3.5.1.23). Catalysed by dihydroceramidase: ACER3 (117081618); acid ceramidase: ASAH1; neutral ceramidase: ASAH2.
- Sphinganine <=> Sphinganine 1-phosphate. Sphinganine 1-phosphate + H2O <=> Sphinganine + Orthophosphate (R06520, EC 3.1.3.4). Catalysed by phospholipid phosphatase: PLPP1, PLPP2, PLPP3; sphingosine-1-phosphate phosphatase 1: SGPP1 (117069489); sphingosine-1-phosphate phosphotase 2: SGPP2 (117094464).
- Phytosphingosine <=> Phytoceramide. Phytoceramide + H2O <=> Fatty acid + Phytosphingosine (R06528, EC 3.5.1.23). Catalysed by acid ceramidase: ASAH1; neutral ceramidase: ASAH2.
- N-Acylsphingosine <=> Ceramide 1-phosphate. ATP + N-Acylsphingosine <=> ADP + Ceramide 1-phosphate (R01495, EC 2.7.1.138). Catalysed by ceramide kinase: CERK (117096301).
- N-Acylsphingosine <=> Sphingosine. Acyl-CoA + Sphingosine <=> CoA + N-Acylsphingosine (R01496, EC 2.3.1.291, 2.3.1.297, 2.3.1.298, 2.3.1.299). Catalysed by sphingoid base N-stearoyltransferase: CERS1; sphingoid base N-palmitoyltransferase: CERS5, CERS6; very-long-chain ceramide synthase: CERS4, CERS2, 117080579, 117080580; very-long-chain ceramide synthase / ultra-long-chain ceramide synthase: CERS3.
- Sphingosine <=> Psychosine. UDP-alpha-D-galactose + Sphingosine <=> UDP + Psychosine (R01928, EC 2.4.1.47). Catalysed by ceramide galactosyltransferase: UGT8.
- Sphingosine <=> Sphingosine 1-phosphate. Sphingosine 1-phosphate + H2O <=> Sphingosine + Orthophosphate (R06521, EC 3.1.3.4). Catalysed by phospholipid phosphatase: PLPP1, PLPP2, PLPP3; sphingosine-1-phosphate phosphatase 1: SGPP1; sphingosine-1-phosphate phosphotase 2: SGPP2.
- Sphingosine <=> Psychosine. Psychosine + H2O <=> D-Galactose + Sphingosine (R13179, EC 3.2.1.46). Catalysed by galactosylceramidase: GALC (117071576).
- N-Acylsphingosine <=> Glucosylceramide. Glucosylceramide + H2O <=> D-Glucose + N-Acylsphingosine (R01498, EC 3.2.1.45). Catalysed by glucosylceramidase: GBA1 (117074616); non-lysosomal glucosylceramidase: GBA2 (117099003).
- N-Acylsphingosine <=> Sphingomyelin. Sphingomyelin + H2O <=> N-Acylsphingosine + Choline phosphate (R02541, EC 3.1.4.12). Catalysed by sphingomyelin phosphodiesterase: SMPD1 (117081499); sphingomyelin phosphodiesterase 2: SMPD2 (117097195); sphingomyelin phosphodiesterase 3: SMPD3 (117088486); sphingomyelin phosphodiesterase 4: 117072075, 117087519, 117088146; ectonucleotide pyrophosphatase/phosphodiesterase family member 7: ENPP7 (117066789).
- N-Acylsphingosine <=> Galactosylceramide. Galactosylceramide + H2O <=> D-Galactose + N-Acylsphingosine (R03617, EC 3.2.1.46). Catalysed by galactosylceramidase: GALC.
- Galactosylceramide <=> GM4. Galactosylceramide + N-Acetylneuraminate <=> GM4 + H2O (R04018, EC 3.2.1.18). Catalysed by sialidase-1: NEU1 (117086969); sialidase-2/3/4: NEU3 (117080105), NEU4 (117094255).
- Galactosylceramide <=> Sulfatide. Sulfatide + H2O <=> Galactosylceramide + Sulfate (R04856, EC 3.1.6.8). Catalysed by arylsulfatase A: ARSA (117096245).
- N-Acylsphingosine <=> Ceramide 1-phosphate. Ceramide 1-phosphate + H2O <=> N-Acylsphingosine + Orthophosphate (R06522, EC 3.1.3.4). Catalysed by phospholipid phosphatase: PLPP1, PLPP2, PLPP3; sphingosine-1-phosphate phosphatase 1: SGPP1; sphingosine-1-phosphate phosphotase 2: SGPP2.
- N-Acylsphingosine <=> Sphingomyelin. N-Acylsphingosine + Phosphatidylcholine <=> Sphingomyelin + 1,2-Diacyl-sn-glycerol (R08969, EC 2.7.8.27). Catalysed by sphingomyelin synthase / ceramide phosphoethanolamine synthase / phosphatidylethanolamine phospholipase C: SGMS2 (117085758), SGMS1 (117085985).
- S-(Hydroxymethyl)glutathione <=> S-Formylglutathione. S-(Hydroxymethyl)glutathione + NAD+ <=> S-Formylglutathione + NADH + H+ (R06983, EC 1.1.1.284). Catalysed by S-(hydroxymethyl)glutathione dehydrogenase / alcohol dehydrogenase: ADH5, 117093840.
- S-Formylglutathione <=> Formate. S-Formylglutathione + H2O <=> Formate + Glutathione (R00527, EC 3.1.2.12). Catalysed by S-formylglutathione hydrolase: ESD (117063274), 117095093.
- (GlcNAc)2 (Man)5 (Asn)1 <=> (GlcNAc)3 (Man)5 (Asn)1. UDP-N-acetyl-D-glucosamine + G00012 <=> UDP + G00013 (R05983, EC 2.4.1.101). Catalysed by alpha-1,3-mannosyl-glycoprotein beta-1,2-N-acetylglucosaminyltransferase: MGAT1 (117064802).
- (GalNAc)2 (GlcA)1 (S)2 <=> DWA-2. G12336 + H2O <=> DWA-2 + N-Acetylgalactosamine 4-sulfate (R07825, EC 3.2.1.35). Catalysed by hyaluronoglucosaminidase: SPAM1, 117073109, 117073115, HYAL1, HYAL3, HYAL2.
- Molybdoenzyme molybdenum cofactor <=> Thio-molybdenum cofactor. Molybdoenzyme molybdenum cofactor + L-Cysteine + Reduced acceptor + H+ <=> Thio-molybdenum cofactor + L-Alanine + H2O + Acceptor (R11583, EC 2.8.1.9). Catalysed by molybdenum cofactor sulfurtransferase: MOCOS (117063971).
- Dopamine <=> 3,4-Dihydroxyphenylacetaldehyde. Dopamine + H2O + Oxygen <=> 3,4-Dihydroxyphenylacetaldehyde + Ammonia + Hydrogen peroxide (R04300, EC 1.4.3.21, 1.4.3.4). Catalysed by monoamine oxidase: MAOA, MAOB; primary-amine oxidase: AOC3, AOC2.
- Dopamine <=> 3-Methoxytyramine. S-Adenosyl-L-methionine + Dopamine <=> S-Adenosyl-L-homocysteine + 3-Methoxytyramine (R04301, EC 2.1.1.6). Catalysed by catechol O-methyltransferase: 117081481, COMT (117096030).
- 3-Methoxytyramine <=> 3-Methoxy-4-hydroxyphenylacetaldehyde. 3-Methoxytyramine + H2O + Oxygen <=> 3-Methoxy-4-hydroxyphenylacetaldehyde + Hydrogen peroxide + Ammonia (R04890, EC 1.4.3.4). Catalysed by monoamine oxidase: MAOA, MAOB.
- 3-Methoxy-4-hydroxyphenylacetaldehyde <=> Homovanillate. 3-Methoxy-4-hydroxyphenylacetaldehyde + NAD+ + H2O <=> Homovanillate + NADH + H+ (R04888, EC 1.2.1.5). Catalysed by aldehyde dehydrogenase (NAD(P)+): ALDH3A1, ALDH3B2, ALDH3B1.
- Homovanillate <=> 3,4-Dihydroxyphenylacetate. S-Adenosyl-L-methionine + 3,4-Dihydroxyphenylacetate <=> S-Adenosyl-L-homocysteine + Homovanillate (R03304, EC 2.1.1.6). Catalysed by catechol O-methyltransferase: 117081481, COMT.
- 3-Methoxy-4-hydroxyphenylacetaldehyde <=> Homovanillate. 3-Methoxy-4-hydroxyphenylacetaldehyde + NADP+ + H2O <=> Homovanillate + NADPH + H+ (R04889, EC 1.2.1.5). Catalysed by aldehyde dehydrogenase (NAD(P)+): ALDH3A1, ALDH3B2, ALDH3B1.
- gamma-L-Glutamyl-L-cysteine <=> 5-Oxoproline + L-Cysteine (R02743, EC 4.3.2.9). Catalysed by gamma-glutamylcyclotransferase: GGCT (117073666).
- 5-Oxoproline <=> L-Glutamate. ATP + 5-Oxoproline + 2 H2O <=> ADP + Orthophosphate + L-Glutamate (R00251, EC 3.5.2.9). Catalysed by 5-oxoprolinase (ATP-hydrolysing): OPLAH (117079431).
- Propanoate <=> Propanoyl-CoA. ATP + Propanoate + CoA <=> AMP + Diphosphate + Propanoyl-CoA (R00925, EC 6.2.1.1, 6.2.1.17). Catalysed by acetyl-CoA synthetase: ACSS1, ACSS2; propionyl-CoA synthetase: ACSS3 (117089680).
- D-Tagatose 6-phosphate <=> D-Tagatose 1,6-bisphosphate. D-Tagatose 6-phosphate + ATP <=> D-Tagatose 1,6-bisphosphate + ADP (R03236, EC 2.7.1.11). Catalysed by 6-phosphofructokinase 1: PFKP, PFKM, PFKL.
- D-Tagatose 6-phosphate <=> D-Tagatose 1,6-bisphosphate. CTP + D-Tagatose 6-phosphate <=> CDP + D-Tagatose 1,6-bisphosphate (R03237, EC 2.7.1.11). Catalysed by 6-phosphofructokinase 1: PFKP, PFKM, PFKL.
- D-Tagatose 6-phosphate <=> D-Tagatose 1,6-bisphosphate. UTP + D-Tagatose 6-phosphate <=> UDP + D-Tagatose 1,6-bisphosphate (R03238, EC 2.7.1.11). Catalysed by 6-phosphofructokinase 1: PFKP, PFKM, PFKL.
- D-Tagatose 6-phosphate <=> D-Tagatose 1,6-bisphosphate. ITP + D-Tagatose 6-phosphate <=> IDP + D-Tagatose 1,6-bisphosphate (R03239, EC 2.7.1.11). Catalysed by 6-phosphofructokinase 1: PFKP, PFKM, PFKL.
- D-myo-Inositol 1,4,5-trisphosphate <=> 1D-myo-Inositol 1,4-bisphosphate. D-myo-Inositol 1,4,5-trisphosphate + H2O <=> 1D-myo-Inositol 1,4-bisphosphate + Orthophosphate (R03394, EC 3.1.3.56). Catalysed by inositol polyphosphate 5-phosphatase INPP5A: INPP5A; inositol polyphosphate 5-phosphatase INPP5J/K: INPP5K, INPP5J.
- 1D-myo-Inositol 1,4-bisphosphate <=> myo-Inositol 4-phosphate. 1D-myo-Inositol 1,4-bisphosphate + H2O <=> myo-Inositol 4-phosphate + Orthophosphate (R03393, EC 3.1.3.57). Catalysed by inositol polyphosphate 1-phosphatase: INPP1.
- myo-Inositol 4-phosphate <=> myo-Inositol. myo-Inositol 4-phosphate + H2O <=> myo-Inositol + Orthophosphate (R01186, EC 3.1.3.25). Catalysed by myo-inositol-1(or 4)-monophosphatase: IMPA2, IMPA1.
- D-myo-Inositol 1,4,5-trisphosphate <=> 1D-myo-Inositol 1,3,4,5-tetrakisphosphate. 1D-myo-Inositol 1,3,4,5-tetrakisphosphate + H2O <=> D-myo-Inositol 1,4,5-trisphosphate + Orthophosphate (R03434, EC 3.1.3.62). Catalysed by multiple inositol-polyphosphate phosphatase / 2,3-bisphosphoglycerate 3-phosphatase: MINPP1.
- 1D-myo-Inositol 1,3,4,5-tetrakisphosphate <=> 1D-myo-Inositol 1,3,4-trisphosphate. ATP + 1D-myo-Inositol 1,3,4-trisphosphate <=> ADP + 1D-myo-Inositol 1,3,4,5-tetrakisphosphate (R03428, EC 2.7.1.159). Catalysed by inositol-1,3,4-trisphosphate 5/6-kinase / inositol-tetrakisphosphate 1-kinase: ITPK1.
- D-myo-Inositol 1,4,5-trisphosphate <=> 1D-myo-Inositol 1,4,5,6-tetrakisphosphate. ATP + D-myo-Inositol 1,4,5-trisphosphate <=> ADP + 1D-myo-Inositol 1,4,5,6-tetrakisphosphate (R05800, EC 2.7.1.151). Catalysed by inositol-polyphosphate multikinase: IPMK, 117096508.
- 1D-myo-Inositol 1,4,5,6-tetrakisphosphate <=> 1D-myo-Inositol 1,3,4,5,6-pentakisphosphate. ATP + 1D-myo-Inositol 1,4,5,6-tetrakisphosphate <=> ADP + 1D-myo-Inositol 1,3,4,5,6-pentakisphosphate (R05801, EC 2.7.1.151). Catalysed by inositol-polyphosphate multikinase: IPMK, 117096508.
- Putrescine <=> 4-Aminobutyraldehyde. Putrescine + Oxygen + H2O <=> 4-Aminobutyraldehyde + Ammonia + Hydrogen peroxide (R01151, EC 1.4.3.22). Catalysed by diamine oxidase: AOC1.
- 4-Aminobutyraldehyde <=> 4-Aminobutanoate. 4-Aminobutyraldehyde + NADP+ + H2O <=> 4-Aminobutanoate + NADPH + H+ (R01986, EC 1.2.1.3). Catalysed by aldehyde dehydrogenase (NAD+): ALDH3A2, ALDH2, ALDH16A1, ALDH1B1; aldehyde dehydrogenase family 9 member A1: ALDH9A1; aldehyde dehydrogenase family 7 member A1: ALDH7A1, 117083919.
- 4-Aminobutyraldehyde <=> 4-Aminobutanoate. 4-Aminobutyraldehyde + NAD+ + H2O <=> 4-Aminobutanoate + NADH + H+ (R02549, EC 1.2.1.3). Catalysed by aldehyde dehydrogenase (NAD+): ALDH3A2, ALDH2, ALDH16A1, ALDH1B1; aldehyde dehydrogenase family 9 member A1: ALDH9A1; aldehyde dehydrogenase family 7 member A1: ALDH7A1, 117083919.
- N-Methylputrescine <=> 1-Methylpyrrolinium. N-Methylputrescine + Oxygen + H+ <=> 1-Methylpyrrolinium + Hydrogen peroxide + Ammonia (R04027, EC 1.4.3.21). Catalysed by primary-amine oxidase: AOC3, AOC2.
- Putrescine <=> N-Acetylputrescine. Acetyl-CoA + Putrescine <=> CoA + N-Acetylputrescine (R01154, EC 2.3.1.57). Catalysed by diamine N-acetyltransferase: SAT2 (117067771), SAT1 (117074216).
- Spermidine <=> Spermine. S-Adenosylmethioninamine + Spermidine <=> 5'-Methylthioadenosine + Spermine (R02869, EC 2.5.1.22). Catalysed by spermine synthase: SMS (117077430).
- 5-Hydroxy-L-tryptophan <=> 5-Hydroxy-N-formylkynurenine. 5-Hydroxy-L-tryptophan + Oxygen <=> 5-Hydroxy-N-formylkynurenine (R02702, EC 1.13.11.52). Catalysed by indoleamine 2,3-dioxygenase: IDO1, IDO2.
- 5-Hydroxy-N-formylkynurenine <=> 5-Hydroxykynurenine. 5-Hydroxy-N-formylkynurenine + H2O <=> 5-Hydroxykynurenine + Formate (R04911, EC 3.5.1.9). Catalysed by arylformamidase: AFMID.
- L-Noradrenaline <=> 3,4-Dihydroxymandelaldehyde. L-Noradrenaline + H2O + Oxygen <=> 3,4-Dihydroxymandelaldehyde + Ammonia + Hydrogen peroxide (R02532, EC 1.4.3.4). Catalysed by monoamine oxidase: MAOA, MAOB.
- 3,4-Dihydroxymandelaldehyde <=> L-Adrenaline. L-Adrenaline + H2O + Oxygen <=> 3,4-Dihydroxymandelaldehyde + Methylamine + Hydrogen peroxide (R02919, EC 1.4.3.4). Catalysed by monoamine oxidase: MAOA, MAOB.
- L-Adrenaline <=> L-Metanephrine. S-Adenosyl-L-methionine + L-Adrenaline <=> S-Adenosyl-L-homocysteine + L-Metanephrine (R02920, EC 2.1.1.6). Catalysed by catechol O-methyltransferase: 117081481, COMT.
